Pathway: Protein export - Mycoplasmoides gallisepticum NC95_13295-2-2P
KEGG pathway mgs03060
Organism: Mycoplasmoides gallisepticum NC95_13295-2-2P (Prokaryotes > Bacteria > Mycoplasmatota > Mycoplasmoides)
Projected from a reference pathway through KEGG orthologs, so not all of it need apply to this organism.
Class: Genetic Information Processing > Folding, sorting and degradation

The protein export is the active transport of proteins from the cytoplasm to the exterior of the cell, or to the periplasmic compartment in Gram-negative bacteria. The sec dependent pathway is the general protein export system that transports newly synthesized proteins into or across the cell membrane. The translocation channel is formed from a conserved trimeric membrane protein complex, called the Sec61/SecY complex. The twin-arginine translocation (Tat) pathway is another protein transport system that transports folded proteins in bacteria, archaea, and chloroplasts. Many Tat systems comprise three functionally different membrane proteins, TatA, TatB, and TatC, but TatA and TatE seem to have overlapping functions, with TatA having by far the more important role.

## Genes
- secA (HFMG95NCA_0211): protein translocase subunit secA [K03070; EC 7.4.2.8]
- secE (HFMG95NCA_4949): preprotein translocase subunit SecE [K03073]
- secY (HFMG95NCA_0454): preprotein translocase subunit SecY [K03076]
- lspA (HFMG95NCA_1711): Lipoprotein signal peptidase [K03101; EC 3.4.23.36]
- ffh (HFMG95NCA_2206): signal recognition particle protein Ffh [K03106; EC 3.6.5.4]
- ftsY (HFMG95NCA_1331): fused signal recognition particle receptor [K03110]
- yidC_oxaA (HFMG95NCA_0048): YidC/Oxa1 family membrane protein insertase [K03217]
